Organism: Mus musculus
Category: Metabolic
Propagated by homology from PW020046

Summary
A triglyceride (TG, triacylglycerol, TAG, or triacylglyceride) is an ester derived from glycerol and three fatty acids. Triglycerides are the main constituents of body fat in humans and other animals, as well as vegetable fat. They are also present in the blood to enable the bidirectional transference of adipose fat and blood glucose from the liver, and are a major component of human skin oils (Wikipedia). De novo biosynthesis of triglycerides is also known as the phosphatidic acid pathway, and it is mainly associated with the liver and adipose tissue. All membrane-localized enzymes are coloured dark green in the image. First, dihydroxyacetone phosphate (or glycerone phosphate) from glycolysis is used by the cytosolic enzyme glycerol-3-phosphate dehydrogenase [NAD(+)] to synthesize sn-glycerol 3-phosphate. Second, the mitochondrial outer membrane enzyme glycerol-3-phosphate acyltransferase esterifies an acyl-group to the sn-1 position of sn-glycerol 3-phosphate to form 1-acyl-sn-glycerol 3-phosphate (lysophosphatidic acid or LPA). The next three steps are localized to the endoplasmic reticulum membrane. The enzyme 1-acyl-sn-glycerol-3-phosphate acyltransferase converts LPA into phosphatidic acid (1,2-diacyl-sn-glycerol 3-phosphate) by esterifying an acyl-group to the sn-2 position of the glycerol backbone. Next, magnesium-dependent phosphatidate phosphatase catalyzes the conversion of phosphatidic acid into diacylglycerol. Last, the enzyme diacylglycerol O-acyltransferase synthesizes triacylglycerol from diacylglycerol and a fatty acyl-CoA.

Reactions
1. NADH + Dihydroxyacetone phosphate + Hydrogen Ion => NAD + Glycerol 3-phosphate; catalysed by Glycerol-3-phosphate dehydrogenase [NAD(+)], cytoplasmic (Gpd1)
2. Eicosanoyl-CoA + Glycerol 3-phosphate => Coenzyme A + LPA(20:0/0:0); catalysed by Glycerol-3-phosphate acyltransferase 1, mitochondrial (Gpam)
3. Transport: LPA(20:0/0:0) [Mitochondrial Outer Membrane] => LPA(20:0/0:0) [Endoplasmic Reticulum Membrane]
4. LPA(20:0/0:0) + Erucoyl-CoA => Coenzyme A + PA(20:0/22:1(13Z)); catalysed by 1-acyl-sn-glycerol-3-phosphate acyltransferase beta (Agpat2)
5. Water + PA(20:0/22:1(13Z)) => DG(20:0/22:1(13Z)/0:0) + Phosphate; catalysed by Phosphatidate phosphatase LPIN1 (Lpin1)
6. DG(20:0/22:1(13Z)/0:0) + Docosadienoyl-CoA => Coenzyme A + TG(20:0/22:1(13Z)/22:2(13Z,16Z)); catalysed by Diacylglycerol O-acyltransferase 1 (Dgat1)

Linked pathways
Glycolysis via Dihydroxyacetone phosphate

Proteins
Diacylglycerol O-acyltransferase 1 (Dgat1, Q9Z2A7); Glycerol-3-phosphate acyltransferase 1, mitochondrial (Gpam, Q61586); Phosphatidate phosphatase LPIN1 (Lpin1, Q91ZP3); 1-acyl-sn-glycerol-3-phosphate acyltransferase beta (Agpat2, Q8K3K7); Glycerol-3-phosphate dehydrogenase [NAD(+)], cytoplasmic (Gpd1, P13707)

Metabolites
Coenzyme A; DG(20:0/22:1(13Z)/0:0); Dihydroxyacetone phosphate; Docosadienoyl-CoA; Eicosanoyl-CoA; Erucoyl-CoA; Glycerol 3-phosphate; Hydrogen Ion; LPA(20:0/0:0); NAD; NADH; PA(20:0/22:1(13Z)); Phosphate; TG(20:0/22:1(13Z)/22:2(13Z,16Z)); Water

References
PMID 8944226

Pathway: De Novo Triacylglycerol Biosynthesis TG(20:0/22:1(13Z)/22:2(13Z,16Z)) (SMP0067552, PW068562)